Naphthalene degradation in Escherichia coli DEC3D
Subsystem of AGORA2 Escherichia coli DEC3D, a genome-scale metabolic model of Escherichia coli DEC3D, version 2.01. It holds 5 reactions and 3 genes.

- 4-Hydroxymethylsalicylate + 2 H+ + NADH + O2 → 4-Hydroxymethylcatechol + CO2 + H2O + NAD+ in the cytosol. salicylate,NADH:oxygen oxidoreductase (EC 1.14.13.1), encoded by WP_000170147.1. MetaNetX MNXR74932.
- 2 H+ + m-Cresotic acid + NADH + O2 → 4-Methylcatechol + CO2 + H2O + NAD+ in the cytosol. salicylate,NADH:oxygen oxidoreductase (EC 1.14.13.1), encoded by WP_000170147.1. MetaNetX MNXR60327.
- 2-Methylnaphthalene + Fumarate → Naphthyl-2-methyl-succinic acid in the cytosol. Spore photoproduct lyase (EC 4.1.99.-), encoded by WP_001076997.1. MetaNetX MNXR74911.
- Naphthyl-2-methyl-succinic acid + Succinyl-CoA ⇌ Naphthyl-2-methyl-succinyl-CoA + Succinate in the cytosol. Acetyl-CoA:acetoacetyl-CoA transferase, alpha subunit (EC 2.8.3.8) (EC 2.8.3.-), encoded by BC43_RS14535 and BC43_RS14535. MetaNetX MNXR74912.
- 3-Methylsalicylate + 2 H+ + NADH + O2 → 3-Methylcatechol + CO2 + H2O + NAD+ in the cytosol. salicylate,NADH:oxygen oxidoreductase (EC 1.14.13.1), encoded by WP_000170147.1. MetaNetX MNXR60320.

Genes: WP_000170147.1, WP_001076997.1, BC43_RS14535